One subsystem of AGORA2 Streptococcus agalactiae BSU247, a genome-scale metabolic model of Streptococcus agalactiae BSU247, version 2.01: 4 reactions and 9 genes.

1. CDP-3,6-dideoxy-D-glucose 2-epimerase
   CDP-3,6-dideoxy-D-glucose ⇌ CDP-3,6-dideoxy-D-mannose  (cytosol)
   Genes: SAG0099_RS111175 or WP_000717639.1

2. Glucose-1-Phosphate Thymidylyltransferase, EC 2.7.7.24
   dTTP + D-Glucose 1-phosphate + proton → dTDP-glucose(2-) + Diphosphate  (cytosol)
   Genes: rfbA or SAG0099_RS0110605

3. DTDPglucose 4, 6-Dehydratase, EC 4.2.1.46
   dTDP-glucose(2-) → dTDP-4-dehydro-6-deoxy-alpha-D-glucose(2-) + Water  (cytosol)
   Genes: SAG0099_RS118965 or WP_000134279.1 or SAG0099_RS119925

4. ATP:D-ribose-5-phosphate 1-phosphotransferase
   ATP + alpha-D-Ribose 5-phosphate ⇌ ADP + proton + D-Ribose 1,5-bisphosphate  (cytosol)
   Genes: WP_000068111.1 or SAG0099_RS111570

Subsystem: Nucleotide sugar metabolism